# Amino sugar and nucleotide sugar metabolism - Saccharolobus islandicus M.14.25
KEGG pathway sia00520
Organism: Saccharolobus islandicus M.14.25 (Prokaryotes > Archaea > Thermoproteota > Saccharolobus)
Genes are placed on KEGG's reference pathway by orthology. The organism may not use every step.
Class: Metabolism > Glycan biosynthesis and metabolism

## UDP-GalNAc biosynthesis, Fru-6P => UDP-GalNAc (module M01002, complete in this genome)
1) D-Fructose 6-phosphate => D-Glucosamine 6-phosphate. L-Glutamine + D-Fructose 6-phosphate <=> L-Glutamate + D-Glucosamine 6-phosphate (R00768, EC 2.6.1.16). Catalysed by glutamine---fructose-6-phosphate transaminase (isomerizing): M1425_0428, M1425_1723.
2) D-Glucosamine 6-phosphate <=> D-Galactosamine 6-phosphate (R12220, EC 5.1.3.42). Catalysed by D-glucosamine-6-phosphate 4-epimerase: M1425_0092.
3) D-Galactosamine 6-phosphate <=> alpha-D-Galactosamine 1-phosphate (R12221, EC 5.4.2.13). Catalysed by phosphogalactosamine/phosphoglucosamine mutase: M1425_1927.
4) alpha-D-Galactosamine 1-phosphate => N-Acetyl-alpha-D-galactosamine 1-phosphate. Acetyl-CoA + alpha-D-Galactosamine 1-phosphate <=> CoA + N-Acetyl-alpha-D-galactosamine 1-phosphate (R12242, EC 2.3.1.276). Catalysed by UDP-N-acetylglucosamine diphosphorylase / glucose-1-phosphate thymidylyltransferase / UDP-N-acetylgalactosamine diphosphorylase / glucosamine-1-phosphate N-acetyltransferase / galactosamine-1-phosphate N-acetyltransferase: M1425_1397.
5) N-Acetyl-alpha-D-galactosamine 1-phosphate <=> UDP-N-acetyl-D-galactosamine. UTP + N-Acetyl-alpha-D-galactosamine 1-phosphate <=> Diphosphate + UDP-N-acetyl-D-galactosamine (R10183, EC 2.7.7.83). Catalysed by UDP-N-acetylglucosamine diphosphorylase / glucose-1-phosphate thymidylyltransferase / UDP-N-acetylgalactosamine diphosphorylase / glucosamine-1-phosphate N-acetyltransferase / galactosamine-1-phosphate N-acetyltransferase: M1425_1397.

## UDP-GlcNAc biosynthesis, prokaryotes, Fru-6P => UDP-GlcNAc (module M00909, complete in this genome)
1) D-Fructose 6-phosphate => D-Glucosamine 6-phosphate. Reaction R00768 (M1425_0428, M1425_1723), as in step 1 of module M01002.
2) D-Glucosamine 6-phosphate <=> alpha-D-Glucosamine 1-phosphate. alpha-D-Glucosamine 1-phosphate <=> D-Glucosamine 6-phosphate (R02060, EC 5.4.2.10). Catalysed by phosphogalactosamine/phosphoglucosamine mutase: M1425_1927.
3) alpha-D-Glucosamine 1-phosphate => N-Acetyl-alpha-D-glucosamine 1-phosphate. Acetyl-CoA + alpha-D-Glucosamine 1-phosphate <=> CoA + N-Acetyl-alpha-D-glucosamine 1-phosphate (R05332, EC 2.3.1.157). Catalysed by UDP-N-acetylglucosamine diphosphorylase / glucose-1-phosphate thymidylyltransferase / UDP-N-acetylgalactosamine diphosphorylase / glucosamine-1-phosphate N-acetyltransferase / galactosamine-1-phosphate N-acetyltransferase: M1425_1397.
4) N-Acetyl-alpha-D-glucosamine 1-phosphate => UDP-N-acetyl-alpha-D-glucosamine. UTP + N-Acetyl-alpha-D-glucosamine 1-phosphate <=> Diphosphate + UDP-N-acetyl-alpha-D-glucosamine (R00416, EC 2.7.7.23). Catalysed by UDP-N-acetylglucosamine diphosphorylase / glucose-1-phosphate thymidylyltransferase / UDP-N-acetylgalactosamine diphosphorylase / glucosamine-1-phosphate N-acetyltransferase / galactosamine-1-phosphate N-acetyltransferase: M1425_1397.

## GDP-Man biosynthesis, Fru-6P => GDP-Man (module M01000, complete in this genome)
1) D-Fructose 6-phosphate <=> D-Mannose 6-phosphate. D-Mannose 6-phosphate <=> D-Fructose 6-phosphate (R00772, EC 5.3.1.8). Catalysed by glucose/mannose-6-phosphate isomerase: M1425_0092.
2) D-Mannose 6-phosphate <=> D-Mannose 1-phosphate (R01818, EC 5.4.2.8). Catalysed by phosphomannomutase / phosphoglucomutase: M1425_1927.
3) D-Mannose 1-phosphate <=> GDP-mannose. GTP + D-Mannose 1-phosphate <=> Diphosphate + GDP-mannose (R00885, EC 2.7.7.13). Catalysed by mannose-1-phosphate guanylyltransferase: M1425_1784.

## UDP-Glc biosynthesis, Glc => UDP-Glc (module M00549, partly present)
1) alpha-D-Glucose => alpha-D-Glucose 6-phosphate. Reaction R01786 or R02189. No gene is listed for this step.
2) alpha-D-Glucose 6-phosphate <=> D-Glucose 1-phosphate. D-Glucose 1-phosphate <=> alpha-D-Glucose 6-phosphate (R00959, EC 5.4.2.2). Catalysed by phosphomannomutase / phosphoglucomutase: M1425_1927.
3) D-Glucose 1-phosphate <=> UDP-glucose. UTP + D-Glucose 1-phosphate <=> Diphosphate + UDP-glucose (R00289, EC 2.7.7.9). Catalysed by UTP--glucose-1-phosphate uridylyltransferase: M1425_0645.

## UDP-Xyl/L-Ara biosynthesis, UDP-Glc => UDP-Xyl => UDP-L-Ala (module M00997, partly present)
1) UDP-glucose => UDP-glucuronate. UDP-glucose + H2O + 2 NAD+ <=> UDP-glucuronate + 2 NADH + 2 H+ (R00286, EC 1.1.1.22). Catalysed by UDPglucose 6-dehydrogenase: M1425_0644.
2) UDP-glucuronate => UDP-D-xylose. UDP-glucuronate <=> UDP-D-xylose + CO2 (R01384, EC 4.1.1.35). Catalysed by UDP-glucuronate decarboxylase: M1425_0643.
3) UDP-D-xylose <=> UDP-L-arabinose. Reaction R01473. No gene is listed for this step.

## Further reactions
- UDP-glucose <=> UDP-alpha-D-galactose (R00291, EC 5.1.3.2). Catalysed by UDP-glucose 4-epimerase: M1425_1974.
- N-Acetyl-D-glucosamine 6-phosphate => D-Glucosamine 6-phosphate. N-Acetyl-D-glucosamine 6-phosphate + H2O <=> D-Glucosamine 6-phosphate + Acetate (R02059, EC 3.5.1.25). Catalysed by N-acetylglucosamine-6-phosphate deacetylase: M1425_2641.
- alpha-D-Glucose 6-phosphate <=> beta-D-Fructose 6-phosphate (R02740, EC 5.3.1.9). Catalysed by glucose/mannose-6-phosphate isomerase: M1425_0092.
- alpha-D-Glucose 6-phosphate <=> D-Fructose 6-phosphate (R13199, EC 5.3.1.9). Catalysed by glucose/mannose-6-phosphate isomerase: M1425_0092.
- D-Glucose 1-phosphate => dTDP-glucose. dTTP + D-Glucose 1-phosphate <=> Diphosphate + dTDP-glucose (R02328, EC 2.7.7.24). Catalysed by glucose-1-phosphate thymidylyltransferase: M1425_0608, M1425_0978, M1425_1724; UDP-N-acetylglucosamine diphosphorylase / glucose-1-phosphate thymidylyltransferase / UDP-N-acetylgalactosamine diphosphorylase / glucosamine-1-phosphate N-acetyltransferase / galactosamine-1-phosphate N-acetyltransferase: M1425_1397.
- UDP-glucose => UDP-6-sulfoquinovose. UDP-glucose + Sulfite <=> UDP-6-sulfoquinovose + H2O (R05775, EC 3.13.1.1). Catalysed by UDP-sulfoquinovose synthase: M1425_2726.

## Compounds on the reference map, across all species
UDP-glucose; D-Glucose; UDP-N-acetyl-alpha-D-glucosamine; UDP-alpha-D-galactose; D-Fructose 6-phosphate; D-Fructose; GDP-mannose; D-Glucose 1-phosphate; N-Acetyl-D-glucosamine; D-Mannose; UDP-glucuronate; D-Xylose; UDP-D-xylose; D-Glucuronate; UDP-N-acetyl-D-galactosamine; D-Arabinose; L-Arabinose; alpha-D-Glucose; D-Mannose 6-phosphate; GDP-L-fucose; D-Glucosamine; D-Galacturonate; D-Glucosamine 6-phosphate; N-Acetyl-D-glucosamine 6-phosphate; GDP-glucose; alpha-D-Galactose 1-phosphate; Chitin; ADP-glucose; CDP-glucose; UDP-D-galacturonate; D-Mannose 1-phosphate; N-Acetyl-D-mannosamine; alpha-D-Glucose 6-phosphate; Pectin; Chitosan; dTDP-glucose; UDP-L-arabinose; GDP-D-mannuronate; alpha-D-Galactose; L-Fucose; UDP-N-acetylmuramate; N-Acetyl-D-galactosamine; UDP-N-acetyl-D-mannosamine; UDP-apiose; Chitobiose; D-Galactosamine; GDP-L-galactose; 1,4-beta-D-Xylan; Arabinan; N-Acetylmuramate; L-Fucose 1-phosphate; UDP-alpha-D-galactofuranose; alpha-D-Xylose 1-phosphate; beta-L-Arabinose 1-phosphate; 1-Phospho-alpha-D-galacturonate; N-Acetyl-D-mannosamine 6-phosphate; N-Acetyl-alpha-D-glucosamine 1-phosphate; UDP-N-acetyl-3-(1-carboxyvinyl)-D-glucosamine; D-Glucuronate 1-phosphate; D-Glucosaminide; alpha-D-Glucosamine 1-phosphate; N-Acetyl-D-galactosamine 6-phosphate; D-Galactosamine 6-phosphate; UDP-6-sulfoquinovose; GDP-L-gulose; alpha-D-Arabinopyranose 1-phosphate; N-Acetylmuramic acid 6-phosphate; GDP-D-arabinopyranose; N-Acetyl-alpha-D-galactosamine 1-phosphate; UDP-L-arabinofuranose; 1,6-Anhydro-N-acetyl-beta-muramate; N-Acetylmuramic acid alpha-1-phosphate; alpha-D-Galactosamine 1-phosphate

## Modules complete in this genome
- UDP-GlcNAc biosynthesis, prokaryotes, Fru-6P => UDP-GlcNAc (M00909)
- UDP-GalNAc biosynthesis, Fru-6P => UDP-GalNAc (M01002)
- GDP-Man biosynthesis, Fru-6P => GDP-Man (M01000)

## Related pathways
- Glycolysis / Gluconeogenesis; Pentose and glucuronate interconversions; Fructose and mannose metabolism; Galactose metabolism; Ascorbate and aldarate metabolism; Starch and sucrose metabolism; Streptomycin biosynthesis; Polyketide sugar unit biosynthesis; Acarbose and validamycin biosynthesis; Biosynthesis of various nucleotide sugars
